histamine degradation in Phycisphaera mikurensis
Subsystem of Phycisphaera-mikurensis (paromita98/RECONSTRUCTION-OF-GENOME-SCALE-METABOLIC-MODEL), a genome-scale metabolic model of Phycisphaera mikurensis. It holds 29 reactions and 3 genes.

reaction | equation | compartment | EC | gene rule | PMID
rxn00196_c0: 2,5-dioxopentanoate:NADP+ 5-oxidoreductase | H2O + NADP + 2,5-Dioxopentanoate <-> 2 H+ + 2-Oxoglutarate + NADPH | cytosol | 1.2.1.26 | NC_017080_1_1053940_1055418 or NC_017080_1_3040676_3042100 | -
rxn00506_c0: Acetaldehyde:NAD+ oxidoreductase | H2O + NAD + Acetaldehyde -> 2 H+ + NADH + Acetate | cytosol | 1.2.1.3, 1.1.1.70 | NC_017080_1_3040676_3042100 | -
rxn00653_c0: 3-aminopropanal:NAD+ oxidoreductase | 2 H+ + NADH + beta-Alanine <-> H2O + NAD + 3-Aminopropanal | cytosol | 1.2.1.3, 1.1.1.70 | NC_017080_1_3040676_3042100 | -
rxn00852_c0: Putrescine:oxygen oxidoreductase (deaminating) | H2O + O2 + Putrescine -> H2O2 + NH3 + 4-Aminobutanal | cytosol | 1.4.3.22 | - | -
rxn01459_c0: 4-Aminobutyraldehyde:NAD+ oxidoreductase | H2O + NADP + 4-Aminobutanal -> 2 H+ + NADPH + GABA | cytosol | 1.2.1.3, 1.1.1.70 | NC_017080_1_3040676_3042100 | -
rxn01851_c0: 4-aminobutanal:NAD+ 1-oxidoreductase | H2O + NAD + 4-Aminobutanal -> 2 H+ + NADH + GABA | cytosol | 1.2.1.3, 1.1.1.70 | NC_017080_1_3040676_3042100 | -
rxn01286_c0: D-Glyceraldehyde:NAD+ oxidoreductase | H2O + NAD + D-Glyceraldehyde -> 2 H+ + NADH + Glycerate | cytosol | 1.2.1.3, 1.1.1.70 | NC_017080_1_3040676_3042100 | -
rxn01550_c0: 1H-Imidazole-4-ethanamine:oxygen oxidoreductase (deaminating) (copper-containing) | H2O + O2 + Histamine -> H2O2 + NH3 + Imidazole acetaldehyde | cytosol | 1.4.3.22 | - | -
rxn02853_c0: Imidazole acetaldehyde:NAD+ oxidoreductase | H2O + NAD + Imidazole acetaldehyde <-> 2 H+ + NADH + 4-Imidazoleacetate | cytosol | 1.2.1.3, 1.1.1.70 | NC_017080_1_3040676_3042100 | -
rxn01554_c0: S-Adenosyl-L-methionine:histamine N-tele-methyltransferase | S-Adenosyl-L-methionine + Histamine <-> H+ + S-Adenosyl-homocysteine + 3-Methylhistamine | cytosol | 2.1.1.8 | - | -
rxn01564_c0: Tryptamine:oxygen oxidoreductase(deaminating)(flavin-containing) | H2O + O2 + Tryptamine -> H2O2 + NH3 + Indoleacetaldehyde | cytosol | 1.4.3.4, 1.4.3.9 | - | -
rxn01937_c0: Indole-3-acetaldehyde:NAD+ oxidoreductase | H2O + NAD + Indoleacetaldehyde <-> 2 H+ + NADH + Indoleacetate | cytosol | 1.2.1.3, 1.1.1.70 | NC_017080_1_3040676_3042100 | -
rxn02106_c0: 2-Propyn-1-al:NAD+ oxidoreductase | H2O + NAD + 2-Propyn-1-al <-> 2 H+ + NADH + Propynoate | cytosol | 1.2.1.3, 1.1.1.70 | NC_017080_1_3040676_3042100 | -
rxn02122_c0: D-Glucuronolactone:NAD+ oxidoreductase | 2 H2O + NAD + Glucurone -> 3 H+ + NADH + D-Glucarate | cytosol | 1.2.1.3, 1.1.1.70 | NC_017080_1_3040676_3042100 | -
rxn02250_c0: primary-amine oxidase | H2O + O2 + 1,3-Propanediamine -> H2O2 + NH3 + 3-Aminopropanal | cytosol | 1.4.3.22 | - | -
rxn02350_c0: 4-Trimethylammoniobutanal:NAD+ 1-oxidoreductase | H2O + NAD + 4-Trimethylammoniobutanal <-> 2 H+ + NADH + gamma-butyrobetaine | cytosol | 1.2.1.47 | NC_017080_1_3040676_3042103 | -
rxn02364_c0: 3,4-Dihydroxyphenylacetaldehyde:NAD+ oxidoreductase | H2O + NAD + Protocatechuatealdehyde <-> 2 H+ + NADH + Homoprotocatechuate | cytosol | 1.2.1.3, 1.1.1.70 | NC_017080_1_3040676_3042100 | -
rxn02729_c0: (S)-Methylmalonate semialdehyde:NAD+ oxidoreductase | H2O + NAD + 3-Oxo-2-methylpropanoate <-> 2 H+ + NADH + Methylmalonate | cytosol | 1.2.1.3, 1.1.1.70 | NC_017080_1_3040676_3042100 | -
rxn03106_c0: 3alpha,7alpha-Dihydroxy-5beta-cholestan-26-al:NAD+ oxidoreductase | H2O + NAD + 3alpha,7alpha-Dihydroxy-5beta-cholestan-26-al <-> 2 H+ + NADH + 3alpha,7alpha-Dihydroxy-5beta-cholestanate | cytosol | 1.2.1.3, 1.1.1.70 | NC_017080_1_3040676_3042100 | -
rxn03335_c0: 3,4-Dihydroxymandelaldehyde:NAD+ oxidoreductase | H2O + NAD + 3,4-Dihydroxymandelaldehyde <-> 2 H+ + NADH + Dihydroxymandelic acid | cytosol | 1.2.1.3, 1.1.1.70 | NC_017080_1_3040676_3042100 | -
rxn03343_c0: 3-Methoxy-4-hydroxyphenylglycolaldehyde:NAD+ oxidoreductase | H2O + NAD + 3-Methoxy-4-hydroxyphenylglycolaldehyde <-> 2 H+ + NADH + Vanillylmandelic acid | cytosol | 1.2.1.3, 1.1.1.70 | NC_017080_1_3040676_3042100 | -
rxn03354_c0: 5-Hydroxyindoleacetaldehyde:NAD+ oxidoreductase | H2O + NAD + 5-Hydroxyindoleacetaldehyde <-> 2 H+ + NADH + 5-Hydroxyindoleacetate | cytosol | 1.2.1.3, 1.1.1.70 | NC_017080_1_3040676_3042100 | -
rxn03423_c0: N4-Acetylaminobutanal:NAD+ oxidoreductase | H2O + NAD + N4-Acetylaminobutanal <-> 2 H+ + NADH + 4-Acetamidobutanoate | cytosol | 1.2.1.3, 1.1.1.70 | NC_017080_1_3040676_3042100 | -
rxn03598_c0: Chloroacetaldehyde:NAD+ oxidoreductase | H2O + NAD + 2-Chloroethanal <-> 2 H+ + NADH + Chloroacetic acid | cytosol | 1.2.1.3, 1.1.1.70 | NC_017080_1_3040676_3042100 | -
rxn03639_c0: rxn03639 | H2O + O2 + N-Methylputrescine -> H2O2 + NH3 + 4-Methylaminobutanal | cytosol | 1.4.3.22 | - | -
rxn04234_c0: Aldehyde:NAD+ oxidoreductase | H2O + NAD + Perillaldehyde <-> 2 H+ + NADH + Perillic acid | cytosol | 1.2.1.3, 1.1.1.70 | NC_017080_1_3040676_3042100 | -
rxn09975_c0: 1-octanal dehydrogenase (NAD+) | H2O + NAD + octanal <-> 2 H+ + NADH + octanoate | cytosol | 1.2.1.3, 1.1.1.70 | NC_017080_1_3040676_3042100 | -
rxn19124_c0: fatty aldehyde dehydrogenase | H2O + NAD + 1-Octanal <-> 2 H+ + NADH + octanoate | cytosol | 1.2.1.3, 1.1.1.70 | NC_017080_1_3040676_3042100 | -
rxn33160_c0: 3-Butyn-1-al:NAD+ oxidoreductase | H2O + NAD + 3-Butyn-1-al <-> 2 H+ + NADH + 3-Butynoate | cytosol | 1.2.1.3, 1.1.1.70 | NC_017080_1_3040676_3042100 | -

Genes: NC_017080_1_1053940_1055418, NC_017080_1_3040676_3042100, NC_017080_1_3040676_3042103